One subsystem of AGORA2 Escherichia coli O104 H4 str H112180282, a genome-scale metabolic model of Escherichia coli O104 H4 str H112180282, version 2.01: 17 reactions and 25 genes.

reaction | equation | compartment | EC | gene rule | PMID
5aizc decarboxylase | 5-amino-1-(5-phospho-D-ribosyl)imidazole-4-carboxylate + H+ -> 5-amino-1-(5-phospho-D-ribosyl)imidazole + CO2 | cytosol | 4.1.1.21 | (I1C_RS0104265 and I1C_RS0104270) or I1C_RS0104265 or I1C_RS0104270 | -
5-Hydroxyisourate amidohydrolase | 5-Hydroxyisourate + H2O <-> 5-Hydroxy-2-oxo-4-ureido-2,5-dihydro-1H-imidazole-5-carboxylate + H+ | cytosol | - | I1C_RS0108110 or WP_000126556.1 | -
Adenosine Deaminase | Adenosine + H2O + H+ -> Inosine + Ammonium | cytosol | 3.5.4.4 | I1C_RS0111250 or WP_000567490.1 | -
Purine-Nucleoside Phosphorylase (Inosine) | Inosine + phosphate <-> Hypoxanthine + alpha-D-Ribose 1-phosphate | cytosol | 2.4.2.1, 2.4.2.15 | I1C_RS0101530 or I1C_RS0116040 or (WP_000084573.1 or WP_000224877.1) | -
Purine-Nucleoside Phosphorylase (Deoxyinosine) | Deoxyinosine + phosphate <-> 2-Deoxy-D-ribose 1-phosphate + Hypoxanthine | cytosol | 2.4.2.1, 2.4.2.4 | I1C_RS0101530 or I1C_RS0116040 or (WP_000084573.1 or WP_000224877.1) | -
Purine-Nucleoside Phosphorylase (Deoxyadenosine) | 2-deoxyadenosine + phosphate <-> 2-Deoxy-D-ribose 1-phosphate + Adenine | cytosol | 2.4.2.1 | I1C_RS0101530 or I1C_RS0116040 or (WP_000084573.1 or WP_000224877.1) | -
Purine-Nucleoside Phosphorylase (Deoxyguanosine) | Deoxyguanosine + phosphate <-> 2-Deoxy-D-ribose 1-phosphate + Guanine | cytosol | 2.4.2.1, 2.4.2.4 | I1C_RS0101530 or I1C_RS0116040 or (WP_000224877.1 or WP_000084573.1) | -
Guanine Deaminase | Guanine + H2O + H+ -> Ammonium + Xanthine | cytosol | 3.5.4.3 | (I1C_RS0118370 or WP_001295158.1) or (WP_000567490.1 or I1C_RS0111250) | -
Xanthine phosphoribosyltransferase, reversible | Diphosphate + Xanthosine 5-phosphate <-> 5-Phospho-alpha-D-ribose 1-diphosphate + Xanthine | cytosol | 2.4.2.22, 2.4.2.8 | I1C_RS0102205 or I1C_RS0102885 or WP_001291990.1 | -
Xanthine:NAD+ Oxidoreductase | H2O + NAD+ + Xanthine -> H+ + NADH + Urate | cytosol | 1.17.1.4 | I1C_RS0103110 or (I1C_RS0118290 and I1C_RS0118295 and I1C_RS0118285) | -
Purine-Nucleoside Phosphorylase (Guanosine) | Guanosine + phosphate <-> Guanine + alpha-D-Ribose 1-phosphate | cytosol | 2.4.2.1, 2.4.2.15 | I1C_RS0101530 or I1C_RS0116040 or (WP_000084573.1 or WP_000224877.1) | -
Purine nucleoside:orthophosphate ribosyltransferase | Nebularine + phosphate <-> Purine + alpha-D-Ribose 1-phosphate | cytosol | - | WP_000224877.1 or WP_000084573.1 | -
adenosine hydrolase | Adenosine + H2O -> Adenine + D-ribose | cytosol | 3.2.2.8 | I1C_RS0101750 or I1C_RS0114725 | -
allantoinase | Allantoin + H2O -> allantoate + H+ | cytosol | 3.5.2.5 | I1C_RS0104215 | -
5-Nucleotidase (IMP) | H2O + IMP -> Inosine + phosphate | cytosol | 3.1.3.5, 3.1.3.99 | I1C_RS0104065 | -
ureidoglycolate dehydrogenase | NAD+ + (-)-Ureidoglycolate -> H+ + NADH + Oxalureate | cytosol | 1.1.1.154 | (I1C_RS0104240 or WP_000703879.1) or (WP_000703879.1 or I1C_RS0104240) | -
(S)-urdglyc[c]:nad[c]P+ oxidoreductase | NADP+ + (-)-Ureidoglycolate <-> H+ + NADPH + Oxalureate | cytosol | 1.1.1.154 | (WP_000703879.1 or I1C_RS0104240) or (WP_000703879.1 or I1C_RS0104240) | -

Genes: I1C_RS0104265, I1C_RS0104270, I1C_RS0108110, WP_000126556.1, I1C_RS0111250, WP_000567490.1, I1C_RS0101750, I1C_RS0114725, I1C_RS0104215, I1C_RS0118370, WP_001295158.1, I1C_RS0104065, WP_000224877.1, WP_000084573.1, I1C_RS0101530, I1C_RS0116040, I1C_RS0104240, WP_000703879.1, I1C_RS0102205, I1C_RS0102885, WP_001291990.1, I1C_RS0103110, I1C_RS0118290, I1C_RS0118295, I1C_RS0118285

Subsystem: Purine catabolism